Cardiolipin Biosynthesis CL(i-12:0/i-18:0/i-21:0/i-16:0) (SMP0053280, PW054188)

Organism: Homo sapiens
Category: Disease

Reactions:
1. NADH + Dihydroxyacetone phosphate + Hydrogen Ion => NAD + Glycerol 3-phosphate; catalysed by Glycerol-3-phosphate dehydrogenase [NAD(+)], cytoplasmic (GPD1)
2. Isododecanoyl-CoA + Glycerol 3-phosphate => Coenzyme A + LPA(i-12:0/0:0); catalysed by Glycerol-3-phosphate acyltransferase 1, mitochondrial (GPAM)
3. LPA(i-12:0/0:0) + Isooctadecanoyl-CoA => Coenzyme A + PA(i-12:0/i-18:0); catalysed by 1-acyl-sn-glycerol-3-phosphate acyltransferase epsilon (AGPAT5)
4. Cytidine triphosphate + PA(i-12:0/i-18:0) => CDP-DG(i-12:0/i-18:0) + Pyrophosphate; catalysed by Phosphatidate cytidylyltransferase 2 (CDS2); EC 2.7.7.41
5. CDP-DG(i-12:0/i-18:0) + Glycerol 3-phosphate => Cytidine monophosphate + PGP(i-12:0/i-18:0); catalysed by CDP-diacylglycerol--glycerol-3-phosphate 3-phosphatidyltransferase, mitochondrial (PGS1); EC 2.7.8.5
6. Water + PGP(i-12:0/i-18:0) => PG(i-12:0/i-18:0) + Phosphate; catalysed by Phosphatidylglycerophosphatase and protein-tyrosine phosphatase 1 (PTPMT1)
7. CDP-DG(i-21:0/i-16:0) + PG(i-12:0/i-18:0) => Cytidine monophosphate + CL(i-12:0/i-18:0/i-21:0/i-16:0); catalysed by Cardiolipin synthase (CRLS1)

Linked pathways:
Glycolysis via Dihydroxyacetone phosphate

Proteins:
Phosphatidate cytidylyltransferase 2 (CDS2, O95674); Cardiolipin synthase (CRLS1, Q9UJA2); CDP-diacylglycerol--glycerol-3-phosphate 3-phosphatidyltransferase, mitochondrial (PGS1, Q32NB8); Glycerol-3-phosphate acyltransferase 1, mitochondrial (GPAM, Q9HCL2); Glycerol-3-phosphate dehydrogenase [NAD(+)], cytoplasmic (GPD1, P21695); Phosphatidylglycerophosphatase and protein-tyrosine phosphatase 1 (PTPMT1, Q8WUK0); 1-acyl-sn-glycerol-3-phosphate acyltransferase epsilon (AGPAT5, Q9NUQ2)

Metabolites:
CDP-DG(i-12:0/i-18:0); CDP-DG(i-21:0/i-16:0); CL(i-12:0/i-18:0/i-21:0/i-16:0); Coenzyme A; Cytidine monophosphate; Cytidine triphosphate; Dihydroxyacetone phosphate; Glycerol 3-phosphate; Hydrogen Ion; Isododecanoyl-CoA; Isooctadecanoyl-CoA; LPA(i-12:0/0:0); NAD; NADH; PA(i-12:0/i-18:0); PG(i-12:0/i-18:0); PGP(i-12:0/i-18:0); Phosphate; Pyrophosphate; Water

Summary:
Cardiolipin (CL) is an important component of the inner mitochondrial membrane where it constitutes about 20% of the total lipid composition. It is essential for the optimal function of numerous enzymes that are involved in mitochondrial energy metabolism. (Wikipedia) Cardiolipin biosynthesis occurs mainly in the mitochondria, but there also exists an alternative synthesis route for CDP-diacylglycerol that takes place in the endoplasmic reticulum. This second route may supplement this pathway. All membrane-localized enzymes are coloured dark green in the image. First, dihydroxyacetone phosphate (or glycerone phosphate) from glycolysis is used by the cytosolic enzyme glycerol-3-phosphate dehydrogenase [NAD(+)] to synthesize sn-glycerol 3-phosphate. Second, the mitochondrial outer membrane enzyme glycerol-3-phosphate acyltransferase esterifies an acyl-group to the sn-1 position of sn-glycerol 3-phosphate to form 1-acyl-sn-glycerol 3-phosphate (lysophosphatidic acid or LPA). Third, the enzyme 1-acyl-sn-glycerol-3-phosphate acyltransferase converts LPA into phosphatidic acid (PA or 1,2-diacyl-sn-glycerol 3-phosphate) by esterifying an acyl-group to the sn-2 position of the glycerol backbone. PA is then transferred to the inner mitochondrial membrane to continue cardiolipin synthesis. Fourth, magnesium-dependent phosphatidate cytidylyltransferase catalyzes the conversion of PA into CDP-diacylglycerol. Fifth, CDP-diacylglycerol--glycerol-3-phosphate 3-phosphatidyltransferase synthesizes phosphatidylglycerophosphate (PGP). Sixth, phosphatidylglycerophosphatase and protein-tyrosine phosphatase dephosphorylates PGP to form phosphatidylglycerol (PG). Last, cardiolipin synthase catalyzes the synthesis of cardiolipin by transferring a phosphatidyl group from a second CDP-diacylglycerol to PG. It requires a divalent metal cation cofactor. Newly synthesized cardiolipins undergo remodeling, a process carried out by the enzyme tafazzin. A mutated tafazzin gene disrupts this post-synthetic remodeling and causes Barth syndrome (BTHS), an X-linked human disease (PMID: 16973164). BTHS patients seem to lack acyl specificity and consequently, many potential cardiolipin species can exist (PMID: 16226238).

References:
PMID 16678169, PMID 21173190, PMID 22409430, PMID 18238778, PMID 16460752, PMID 24549054, PMID 7772607, PMID 14702039, PMID 17974005